Organism: Alistipes onderdonkii WAL 8169 = DSM 19147
Category: Metabolic
Propagated by homology from PW001038

## Summary
Phospholipids are membrane components in E. coli. The major phospholipids of E. coli are phosphatidylethanolamine, phosphatidylglycerol, and cardiolipin. All phospholipids contain sn-glycerol-3-phosphate esterified with fatty acids at the sn-1 and sn-2 positions. The reaction starts from a glycerone phosphate (dihydroxyacetone phosphate) produced in glycolysis. The glycerone phosphate is transformed into an sn-glycerol 3-phosphate (glycerol 3 phosphate) by NADPH-driven glycerol-3-phosphate dehydrogenase. sn-Glycerol 3-phosphate is transformed to a 1-acyl-sn-glycerol 3-phosphate (lysophosphatidic acid). This can be achieved by an sn-glycerol-3-phosphate acyltransferase that interacts either with a long-chain acyl-CoA or with an acyl-[acp]. The 1-acyl-sn-glycerol 3-phosphate is transformed into a 1,2-diacyl-sn-glycerol 3-phosphate (phosphatidic acid) through a 1-acylglycerol-3-phosphate O-acyltransferase. This compound is then converted into a CPD-diacylglycerol through a CTP phosphatidate cytididyltransferase. CPD-diacylglycerol can be transformed either into an L-1-phosphatidylserine or an L-1-phosphatidylglycerol-phosphate through a phosphatidylserine synthase or a phosphatidylglycerophosphate synthase, respectively. The L-1-phosphatidylserine transforms into L-1-phosphatidylethanolamine through a phosphatidylserine decarboxylase. On the other hand, L-1-phosphatidylglycerol-phosphate gets transformed into an L-1-phosphatidyl-glycerol through a phosphatidylglycerophosphatase. These 2 products combine to produce a cardiolipin and an ethanolamine. The L-1 phosphatidyl-glycerol can also interact with cardiolipin synthase resulting in a glycerol and a cardiolipin.

Pathway: Phospholipid Biosynthesis CL(14:0/16:0/19:0cycw7/14:0) (PW622270)